Organism: Rattus norvegicus
Category: Metabolite Pathway / Metabolic

Summary:
A triglyceride (TG, triacylglycerol, TAG, or triacylglyceride) is an ester derived from glycerol and three fatty acids. Triglycerides are the main constituents of body fat in humans and other animals, as well as vegetable fat. They are also present in the blood to enable the bidirectional transference of adipose fat and blood glucose from the liver, and are a major component of human skin oils (Wikipedia). De novo biosynthesis of triglycerides is also known as the phosphatidic acid pathway, and it is mainly associated with the liver and adipose tissue. All membrane-localized enzymes are coloured dark green in the image. First, dihydroxyacetone phosphate (or glycerone phosphate) from glycolysis is used by the cytosolic enzyme glycerol-3-phosphate dehydrogenase [NAD(+)] to synthesize sn-glycerol 3-phosphate. Second, the mitochondrial outer membrane enzyme glycerol-3-phosphate acyltransferase esterifies an acyl-group to the sn-1 position of sn-glycerol 3-phosphate to form 1-acyl-sn-glycerol 3-phosphate (lysophosphatidic acid or LPA). The next three steps are localized to the endoplasmic reticulum membrane. The enzyme 1-acyl-sn-glycerol-3-phosphate acyltransferase converts LPA into phosphatidic acid (1,2-diacyl-sn-glycerol 3-phosphate) by esterifying an acyl-group to the sn-2 position of the glycerol backbone. Next, magnesium-dependent phosphatidate phosphatase catalyzes the conversion of phosphatidic acid into diacylglycerol. Last, the enzyme diacylglycerol O-acyltransferase synthesizes triacylglycerol from diacylglycerol and a fatty acyl-CoA.

Steps:
1. NADH + Dihydroxyacetone phosphate + Hydrogen Ion => NAD + Glycerol 3-phosphate; catalysed by Glycerol-3-phosphate dehydrogenase [NAD(+)], cytoplasmic (Gpd1l)
2. Decanoyl-CoA + Glycerol 3-phosphate => Coenzyme A + LPA(10:0/0:0); catalysed by Glycerol-3-phosphate acyltransferase 2, mitochondrial (Gpat2)
3. Transport: LPA(10:0/0:0) [Mitochondrial Outer Membrane] => LPA(10:0/0:0) [Endoplasmic Reticulum Membrane]
4. Eicosanoyl-CoA + LPA(10:0/0:0) => Coenzyme A + PA(10:0/20:0); catalysed by 1-acylglycerol-3-phosphate O-acyltransferase 1
5. Water + PA(10:0/20:0) => DG(10:0/20:0/0:0) + Phosphate; catalysed by Lipin 2
6. DG(10:0/20:0/0:0) + Isotridecanoyl-CoA => Coenzyme A + TG(10:0/20:0/i-13:0); catalysed by Diacylglycerol O-acyltransferase (Dgat1)

Linked pathways:
Glycolysis via Dihydroxyacetone phosphate

Proteins:
Glycerol-3-phosphate dehydrogenase [NAD(+)] (Gpd1l, D3ZAP9); Glycerol-3-phosphate acyltransferase 2, mitochondrial (Gpat2, D3ZI76); 1-acylglycerol-3-phosphate O-acyltransferase 1; Lipin 2; Diacylglycerol O-acyltransferase 1 (Dgat1, Q9ERM3)

Metabolites:
Coenzyme A; DG(10:0/20:0/0:0); Decanoyl-CoA; Dihydroxyacetone phosphate; Eicosanoyl-CoA; Glycerol 3-phosphate; Hydrogen Ion; Isotridecanoyl-CoA; LPA(10:0/0:0); NAD; NADH; PA(10:0/20:0); Phosphate; TG(10:0/20:0/i-13:0); Water

References:
PMID 15057822, PMID 22673903

Pathway: De Novo Triacylglycerol Biosynthesis TG(10:0/20:0/i-13:0) (SMP0105003, PW106044)